One subsystem of PstKB (ampinzonv/PstKB), a genome-scale metabolic model of an organism or community that the file does not name: 9 reactions and 2 genes.
The model file names no subsystems; reactions are grouped by the subsystem or pathway that their identifiers have in BiGG, VMH, KEGG or MetaCyc, so a group may be only a fragment of its pathway.

reaction | equation | compartment | EC | gene rule | PMID
Isoleucine transaminase | 2-Oxoglutarate + L-Isoleucine <-> L-Glutamate + 3MOP | cytosol | 2.6.1.42 | G_BCAT2 [BCAT2] and G_BCAT1 [BCAT1] | -
branched-chain-amino-acid transaminase | 2-Oxoglutarate + L-Leucine <-> L-Glutamate + 4MOP | cytosol | 2.6.1.6, 2.6.1.42, 2.6.1.67 | G_BCAT2 [BCAT2] and G_BCAT1 [BCAT1] | -
Valine transaminase | 2-Oxoglutarate + L-Valine <-> L-Glutamate + 3-Methyl-2-oxobutanoate | cytosol | 2.6.1.6, 2.6.1.42 | G_BCAT2 [BCAT2] and G_BCAT1 [BCAT1] | -
Isoleucine transaminase_d0 | 2-Oxoglutarate + L-Isoleucine <-> L-Glutamate + 3MOP | d0 | 2.6.1.42 | G_BCAT2 [BCAT2] and G_BCAT1 [BCAT1] | -
branched-chain-amino-acid transaminase_d0 | 2-Oxoglutarate + L-Leucine <-> L-Glutamate + 4MOP | d0 | 2.6.1.6, 2.6.1.42, 2.6.1.67 | G_BCAT2 [BCAT2] and G_BCAT1 [BCAT1] | -
Valine transaminase_d0 | 2-Oxoglutarate + L-Valine <-> L-Glutamate + 3-Methyl-2-oxobutanoate | d0 | 2.6.1.6, 2.6.1.42 | G_BCAT2 [BCAT2] and G_BCAT1 [BCAT1] | -
Isoleucine transaminase_m0 | 2-Oxoglutarate + L-Isoleucine <-> L-Glutamate + 3MOP | m0 | 2.6.1.42 | G_BCAT2 [BCAT2] and G_BCAT1 [BCAT1] | -
branched-chain-amino-acid transaminase_m0 | 2-Oxoglutarate + L-Leucine <-> L-Glutamate + 4MOP | m0 | 2.6.1.6, 2.6.1.42, 2.6.1.67 | G_BCAT2 [BCAT2] and G_BCAT1 [BCAT1] | -
Valine transaminase_m0 | 2-Oxoglutarate + L-Valine <-> L-Glutamate + 3-Methyl-2-oxobutanoate | m0 | 2.6.1.6, 2.6.1.42 | G_BCAT2 [BCAT2] and G_BCAT1 [BCAT1] | -

Subsystem: Valine, leucine and isoleucine degradation